# Starch and Sucrose Metabolism (SMP0459906)

Organism: Yersinia bercovieri ATCC 43970
Category: Metabolite Pathway / Metabolic
Propagated by homology from SMP0000958

## Summary
The metabolism of starch and sucrose begins with D-fructose interacting with a D-glucose in a reversible reaction through a maltodextrin glucosidase resulting in a water molecule and a sucrose. D-fructose is phosphorylated through an ATP driven fructokinase resulting in the release of an ADP, a hydrogen ion and a Beta-D-fructofuranose 6-phosphate. This compound can also be introduced into the cytoplasm through either a mannose PTS permease or a hexose-6-phosphate:phosphate antiporter. The Beta-D-fructofuranose 6-phosphate is isomerized through a phosphoglucose isomerase resulting in a Beta-D-glucose 6-phosphate. This compound can also be incorporated by glucose PTS permease or a hexose-6-phosphate:phosphate antiporter. The beta-D-glucose 6 phosphate can also be produced by a D-glucose being phosphorylated by an ATP-driven glucokinase resulting in a ADP, a hydrogen ion and a Beta-D-glucose 6 phosphate. The beta-D-glucose can produce alpha-D-glucose-1-phosphate by two methods: 1.-Beta-D-glucose is isomerized into an alpha-D-Glucose 6-phosphate and then interacts in a reversible reaction through a phosphoglucomutase-1 resulting in a alpha-D-glucose-1-phosphate. 2.-Beta-D-glucose interacts with a putative beta-phosphoglucomutase resulting in a Beta-D-glucose 1-phosphate. Beta-D-glucose 1-phosphate can be incorporated into the cytoplasm through a glucose PTS permease. This compound is then isomerized into a Alpha-D-glucose-1-phosphate The beta-D-glucose can cycle back into a D-fructose by first interacting with D-fructose in a reversible reaction through a Polypeptide: predicted glucosyltransferase resulting in the release of a phosphate and a sucrose. The sucrose then interacts in a reversible reaction with a water molecule through a maltodextrin glucosidase resulting in a D-glucose and a D-fructose. Alpha-D-glucose-1-phosphate can produce glycogen in by two different sets of reactions: 1.-Alpha-D-glucose-1-phosphate interacts with a hydrogen ion and an ATP through a glucose-1-phosphate adenylyltransferase resulting in a pyrophosphate and an ADP-glucose. The ADP-glucose then interacts with an amylose through a glycogen synthase resulting in the release of an ADP and an Amylose. The amylose then interacts with 1,4-α-glucan branching enzyme resulting in glycogen 2.- Alpha-D-glucose-1-phosphate interacts with amylose through a maltodextrin phosphorylase resulting in a phosphate and a glycogen. Alpha-D-glucose-1-phosphate can also interacts with UDP-galactose through a galactose-1-phosphate uridylyltransferase resulting in a galactose 1-phosphate and a Uridine diphosphate glucose. The UDP-glucose then interacts with an alpha-D-glucose 6-phosphate through a trehalose-6-phosphate synthase resulting in a uridine 5'-diphosphate, a hydrogen ion and a Trehalose 6- phosphate. The latter compound can also be incorporated into the cytoplasm through a trehalose PTS permease. Trehalose interacts with a water molecule through a trehalose-6-phosphate phosphatase resulting in the release of a phosphate and an alpha,alpha-trehalose.The alpha,alpha-trehalose can also be obtained from glycogen being metabolized through a glycogen debranching enzyme resulting in a the alpha, alpha-trehalose. This compound ca then be hydrated through a cytoplasmic trehalase resulting in the release of an alpha-D-glucose and a beta-d-glucose. Alpha-D-glucose-1-phosphate can be metabolized to produce dTDP-Beta-L-rhamnose. This happens by Alpha-D-glucose-1-phosphate reacting with a dTTP and a hydrogen ion through a dTDP-glucose pyrophosphorylase resulting in the release of a pyrophosphate and a dTDP-alpha-D-glucose. This coumpound in turn reacts with a dTDP-glucose 4,6-dehydratase resulting in the release of a water molecule and a dTDP-4-dehydro-6-deoxy-alpha-D-glucopyranose. The latter compound reacts with a dTDP-4-dehydrorhamnose 3,5-epimerase resulting in the release of a dTDP-4-dehydro-beta-L-rhamnose. This compound in turn gets metabolized by a NADPH dependent dTDP-4-dehydrorhamnose reductase resulting in a release of a NADP and a dTDP-beta-L-rhamnose Glycogen is then metabolized by reacting with a phosphate through a glycogen phosphorylase resulting in a alpha-D-glucose-1-phosphate and a dextrin. The dextrin is then hydrated through a glycogen phosphorylase-limit dextrin α-1,6-glucohydrolase resulting in the release of a debranched limit dextrin and a maltotetraose. This compound can also be incorporated into the cytoplasm through a maltose ABC transporter. The maltotetraose interacts with a phosphate through a maltodextrin phosphorylase releasing a alpha-D-glucose-1-phosphate and a maltotriose. The maltotriose can also be incorporated through a maltose ABC transporter. The maltotriose can then interact with water through a maltodextrin glucosidase resulting in a D-glucose and a D-maltose. D-maltose can also be incorporated through a maltose ABC transporter The D-maltose can then interact with a maltotriose through a amylomaltase resulting in a maltotetraose and a D-glucose. The D-glucose is then phosphorylated through an ATP driven glucokinase resulting in a hydrogen ion, an ADP and a Beta-D-glucose 6-phosphate